Pathway: Metabolic pathways - Kineococcus radiotolerans (part 4 of 7)
KEGG pathway kra01100
Organism: Kineococcus radiotolerans (Prokaryotes > Bacteria > Actinomycetota > Kineococcus)
Projected from a reference pathway through KEGG orthologs, so not all of it need apply to this organism.

## Adenine ribonucleotide degradation, AMP => Urate (module M00958, partly present)
Step 4: Adenosine <=> Inosine. Adenosine + H2O <=> Inosine + Ammonia (R01560, EC 3.5.4.4). Catalysed by adenosine deaminase: Krad_0670, Krad_1299, Krad_3935; purine-nucleoside/S-methyl-5'-thioadenosine phosphorylase / adenosine deaminase: Krad_3195.
Step 5: Inosine <=> Hypoxanthine. Inosine + Orthophosphate <=> Hypoxanthine + alpha-D-Ribose 1-phosphate (R01863, EC 2.4.2.1). Catalysed by purine-nucleoside phosphorylase: Krad_3920; purine-nucleoside/S-methyl-5'-thioadenosine phosphorylase / adenosine deaminase: Krad_3195.
Step 6: Hypoxanthine <=> Xanthine. Reaction R01768 or R01769. No gene is listed for this step.
Step 7: Xanthine <=> Urate. Reaction R02103 or R02107. No gene is listed for this step.

## Phenylalanine biosynthesis, chorismate => phenylpyruvate => phenylalanine (module M00024, partly present)
Step 1: Chorismate <=> Prephenate (R01715, EC 5.4.99.5). Catalysed by chorismate mutase: Krad_3119.
Step 2: Prephenate <=> Phenylpyruvate. Prephenate <=> Phenylpyruvate + H2O + CO2 (R01373, EC 4.2.1.51). Catalysed by prephenate dehydratase: Krad_0245.
Step 3: Phenylpyruvate <=> L-Phenylalanine. L-Phenylalanine + 2-Oxoglutarate <=> Phenylpyruvate + L-Glutamate (R00694, EC 2.6.1.1, 2.6.1.9). Catalysed by aspartate aminotransferase: Krad_0673; histidinol-phosphate aminotransferase: Krad_3176, Krad_4291.

## Tyrosine biosynthesis, chorismate => HPP => tyrosine (module M00025, partly present)
Step 1: Chorismate <=> Prephenate. Reaction R01715 (Krad_3119), as in step 1 of module M00024.
Step 2: Prephenate <=> 3-(4-Hydroxyphenyl)pyruvate. Prephenate + NAD+ <=> 3-(4-Hydroxyphenyl)pyruvate + CO2 + NADH + H+ (R01728, EC 1.3.1.12). Catalysed by prephenate dehydrogenase: Krad_3118.
Step 3: 3-(4-Hydroxyphenyl)pyruvate <=> L-Tyrosine. L-Tyrosine + 2-Oxoglutarate <=> 3-(4-Hydroxyphenyl)pyruvate + L-Glutamate (R00734, EC 2.6.1.1, 2.6.1.9). Catalysed by aspartate aminotransferase: Krad_0673; histidinol-phosphate aminotransferase: Krad_3176, Krad_4291.

## GABA (gamma-Aminobutyrate) shunt (module M00027, partly present)
Step 1: L-Glutamate <=> 4-Aminobutanoate. Reaction R00261. No gene is listed for this step.
Step 2: 4-Aminobutanoate <=> Succinate semialdehyde. 4-Aminobutanoate + 2-Oxoglutarate <=> Succinate semialdehyde + L-Glutamate (R01648, EC 2.6.1.19). Catalysed by 4-aminobutyrate aminotransferase / (S)-3-amino-2-methylpropionate transaminase / 5-aminovalerate transaminase: Krad_1424.
Step 3: Succinate semialdehyde <=> Succinate. Succinate semialdehyde + NAD+ + H2O <=> Succinate + NADH + H+ (R00713, EC 1.2.1.16). Catalysed by succinate-semialdehyde dehydrogenase / glutarate-semialdehyde dehydrogenase: Krad_1425. Alternatively: Succinate semialdehyde + NADP+ + H2O <=> Succinate + NADPH + H+ (R00714, EC 1.2.1.16, 1.2.1.79). Catalysed by succinate-semialdehyde dehydrogenase / glutarate-semialdehyde dehydrogenase: Krad_1425.

## Methionine degradation (module M00035, partly present)
Step 1: L-Methionine <=> S-Adenosyl-L-methionine. Orthophosphate + Diphosphate + S-Adenosyl-L-methionine <=> ATP + L-Methionine + H2O (R00177, EC 2.5.1.6). Catalysed by S-adenosylmethionine synthetase: Krad_2989.
Step 2: S-Adenosyl-L-methionine <=> S-Adenosyl-L-homocysteine. Reaction R04858. No gene is listed for this step.
Step 3: S-Adenosyl-L-homocysteine <=> L-Homocysteine. S-Adenosyl-L-homocysteine + H2O <=> Adenosine + L-Homocysteine (R00192, EC 3.13.2.1). Catalysed by adenosylhomocysteinase: Krad_3838.
Step 4: L-Serine + L-Homocysteine <=> L-Cystathionine. L-Serine + L-Homocysteine <=> L-Cystathionine + H2O (R01290, EC 4.2.1.22). Catalysed by cystathionine beta-synthase: Krad_1082.

## C1-unit interconversion, prokaryotes (module M00140, partly present)
Step 1: Tetrahydrofolate <=> 5,10-Methylenetetrahydrofolate. 5,10-Methylenetetrahydrofolate + Glycine + H2O <=> Tetrahydrofolate + L-Serine (R00945, EC 2.1.2.1). Catalysed by glycine hydroxymethyltransferase: Krad_3981.
Step 2: 5,10-Methylenetetrahydrofolate <=> 5,10-Methenyltetrahydrofolate. 5,10-Methylenetetrahydrofolate + NADP+ <=> 5,10-Methenyltetrahydrofolate + NADPH (R01220, EC 1.5.1.5). Catalysed by methylenetetrahydrofolate dehydrogenase (NADP+) / methenyltetrahydrofolate cyclohydrolase: Krad_3980.
Step 3: 5,10-Methenyltetrahydrofolate <=> 10-Formyltetrahydrofolate. 5,10-Methenyltetrahydrofolate + H2O <=> 10-Formyltetrahydrofolate + H+ (R01655, EC 3.5.4.9). Catalysed by methylenetetrahydrofolate dehydrogenase (NADP+) / methenyltetrahydrofolate cyclohydrolase: Krad_3980.
Step 4: 10-Formyltetrahydrofolate <=> Tetrahydrofolate. Reaction R00943. No gene is listed for this step.

## Histidine degradation, histidine => N-formiminoglutamate => glutamate (module M00045, partly present)
Step 1: L-Histidine <=> Urocanate. L-Histidine <=> Urocanate + Ammonia (R01168, EC 4.3.1.3). Catalysed by histidine ammonia-lyase: Krad_1285, Krad_1289, Krad_4453.
Step 2: Urocanate <=> 4-Imidazolone-5-propanoate. 4-Imidazolone-5-propanoate <=> Urocanate + H2O (R02914, EC 4.2.1.49). Catalysed by urocanate hydratase: Krad_4452.
Step 3: 4-Imidazolone-5-propanoate <=> N-Formimino-L-glutamate. 4-Imidazolone-5-propanoate + H2O <=> N-Formimino-L-glutamate (R02288, EC 3.5.2.7). Catalysed by imidazolonepropionase: Krad_4450.
Step 4: N-Formimino-L-glutamate <=> N-Formyl-L-glutamate. Reaction R02286. No gene is listed for this step.
Step 5: N-Formyl-L-glutamate <=> L-Glutamate. Reaction R00525. No gene is listed for this step.

## Isoleucine biosynthesis, pyruvate => 2-oxobutanoate (module M00535, partly present)
Step 1: Pyruvate <=> (R)-2-Methylmalate. Reaction R07399. No gene is listed for this step.
Step 2: (R)-2-Methylmalate <=> 2-Methylmaleate. (R)-2-Methylmalate <=> 2-Methylmaleate + H2O (R03896, EC 4.2.1.35). Catalysed by 3-isopropylmalate/(R)-2-methylmalate dehydratase large subunit: Krad_1358; 3-isopropylmalate/(R)-2-methylmalate dehydratase small subunit: Krad_1359.
Step 3: 2-Methylmaleate <=> D-erythro-3-Methylmalate. 2-Methylmaleate + H2O <=> D-erythro-3-Methylmalate (R03898, EC 4.2.1.35). Catalysed by 3-isopropylmalate/(R)-2-methylmalate dehydratase large subunit: Krad_1358; 3-isopropylmalate/(R)-2-methylmalate dehydratase small subunit: Krad_1359.
Step 4: D-erythro-3-Methylmalate <=> 2-Oxobutanoate. 2-Oxobutanoate + CO2 + NADH + H+ <=> D-erythro-3-Methylmalate + NAD+ (R00994, EC 1.1.1.85). Catalysed by 3-isopropylmalate dehydrogenase: Krad_1352, Krad_2488.

## Betaine degradation, bacteria, betaine => pyruvate (module M00975, partly present)
Step 1: Betaine <=> N,N-Dimethylglycine. Reaction R13016. No gene is listed for this step.
Step 2: N,N-Dimethylglycine <=> Sarcosine. Reaction R01564 or R01565 or R13028. No gene is listed for this step.
Step 3: Sarcosine <=> Glycine. Sarcosine + H2O + Oxygen <=> Glycine + Formaldehyde + Hydrogen peroxide (R00610, EC 1.5.3.1). Catalysed by sarcosine oxidase: Krad_4128.
Step 4: Glycine <=> L-Serine. Reaction R00945 (Krad_3981), as in step 1 of module M00140.
Step 5: L-Serine <=> Pyruvate. L-Serine <=> Pyruvate + Ammonia (R00220, EC 4.3.1.17, 4.3.1.19). Catalysed by L-serine dehydratase: Krad_4045; threonine dehydratase: Krad_0061, Krad_3353.

## Guanine ribonucleotide degradation, GMP => Urate (module M00959, partly present)
Step 1: GMP <=> Guanosine. GMP + H2O <=> Guanosine + Orthophosphate (R01227, EC 3.1.3.5). Catalysed by 5'-nucleotidase: Krad_4541; 5'-nucleotidase: Krad_4163; 5'-nucleotidase / UDP-sugar diphosphatase: Krad_2776.
Step 2: Guanosine <=> Guanine. Guanosine + Orthophosphate <=> Guanine + alpha-D-Ribose 1-phosphate (R02147, EC 2.4.2.1). Catalysed by purine-nucleoside phosphorylase: Krad_3920; purine-nucleoside/S-methyl-5'-thioadenosine phosphorylase / adenosine deaminase: Krad_3195.
Step 3: Guanine <=> Xanthine. Guanine + H2O <=> Xanthine + Ammonia (R01676, EC 3.5.4.3). Catalysed by guanine deaminase: Krad_2072.
Step 4: Xanthine <=> Urate. Reaction R02103 or R02107. No gene is listed for this step.

## Thiamine biosynthesis, archaea, AIR (+ NAD+) => TMP/TPP (module M00896, partly present)
Step 1: Glycine + NAD+ <=> ADP-5-ethyl-4-methylthiazole-2-carboxylate. Reaction R12026. No gene is listed for this step.
Step 2: ADP-5-ethyl-4-methylthiazole-2-carboxylate <=> 2-(2-Carboxy-4-methylthiazol-5-yl)ethyl phosphate. Reaction R10711. No gene is listed for this step.
Step 3: New starting compound: Aminoimidazole ribotide <=> 4-Amino-2-methyl-5-(phosphooxymethyl)pyrimidine. Reaction R03472. No gene is listed for this step.
Step 4: 4-Amino-2-methyl-5-(phosphooxymethyl)pyrimidine <=> 4-Amino-5-hydroxymethyl-2-methylpyrimidine diphosphate. Reaction R04509 (Krad_0854), as in step 3 of module M00899.
Step 5: 4-Amino-5-hydroxymethyl-2-methylpyrimidine diphosphate + 2-(2-Carboxy-4-methylthiazol-5-yl)ethyl phosphate <=> Thiamin monophosphate. 4-Amino-5-hydroxymethyl-2-methylpyrimidine diphosphate + 2-(2-Carboxy-4-methylthiazol-5-yl)ethyl phosphate <=> Thiamin monophosphate + Diphosphate + CO2 (R10712, EC 2.5.1.3). Catalysed by thiamine-phosphate pyrophosphorylase: Krad_0853.
Step 6: Thiamin monophosphate <=> Thiamin diphosphate. ATP + Thiamin monophosphate <=> ADP + Thiamin diphosphate (R00617, EC 2.7.4.16). Catalysed by thiamine-monophosphate kinase: Krad_1366.

## GABA biosynthesis, eukaryotes, putrescine => GABA (module M00135, partly present)
Step 1: Putrescine <=> N-Acetylputrescine. Reaction R01156. No gene is listed for this step.
Step 2: N-Acetylputrescine <=> N4-Acetylaminobutanal. N-Acetylputrescine + H2O + Oxygen <=> N4-Acetylaminobutanal + Ammonia + Hydrogen peroxide (R04025, EC 1.4.3.4). Catalysed by monoamine oxidase: Krad_0085, Krad_2472.
Step 3: N4-Acetylaminobutanal <=> 4-Acetamidobutanoate. N4-Acetylaminobutanal + NAD+ + H2O <=> 4-Acetamidobutanoate + NADH + H+ (R05050, EC 1.2.1.3). Catalysed by aldehyde dehydrogenase (NAD+): Krad_3928.
Step 4: 4-Acetamidobutanoate <=> 4-Aminobutanoate. Reaction R01987. No gene is listed for this step.

## Assimilatory nitrate reduction, nitrate => ammonia (module M00531, partly present)
Step 1: Nitrate <=> Nitrite. Reaction R00791 or R00794 or R00796 or R00798. No gene is listed for this step.
Step 2: Nitrite <=> Ammonia. Ammonia + 3 NAD+ + 2 H2O <=> Nitrite + 3 NADH + 3 H+ (R00787, EC 1.7.1.4). Catalysed by nitrite reductase [NAD(P)H] small subunit: Krad_1327; nitrite reductase [NAD(P)H] large subunit: Krad_1328. Alternatively: Ammonia + 3 NADP+ + 2 H2O <=> Nitrite + 3 NADPH + 3 H+ (R00789, EC 1.7.1.4). Catalysed by nitrite reductase [NAD(P)H] small subunit: Krad_1327; nitrite reductase [NAD(P)H] large subunit: Krad_1328.

## Glycogen degradation, glycogen => glucose-6P (module M00855, partly present)
Step 1: Starch <=> D-Glucose 1-phosphate. Starch + Orthophosphate <=> Amylose + D-Glucose 1-phosphate (R02111, EC 2.4.1.1). Catalysed by glycogen phosphorylase: Krad_1298; 4-alpha-glucanotransferase: Krad_3529.
Step 2: D-Glucose 1-phosphate <=> D-Glucose 6-phosphate (R08639, EC 5.4.2.2). Catalysed by phosphoglucomutase: Krad_0143.

## Zeaxanthin biosynthesis, lycopene => beta-carotene => zeaxanthin (module M01045, partly present)
Step 1: Lycopene <=> gamma-Carotene (R05341, EC 5.5.1.19). Catalysed by lycopene beta-cyclase: Krad_0091.
Step 2: gamma-Carotene <=> beta-Carotene (R03824, EC 5.5.1.19). Catalysed by lycopene beta-cyclase: Krad_0091.
Step 3: beta-Carotene => beta-Cryptoxanthin. Reaction R07558. No gene is listed for this step.
Step 4: beta-Cryptoxanthin => Zeaxanthin. Reaction R07559. No gene is listed for this step.

## Further reactions
Acetoacetyl-[acp] <=> (3R)-3-Hydroxybutanoyl-[acyl-carrier protein]. (3R)-3-Hydroxybutanoyl-[acyl-carrier protein] + NADP+ <=> Acetoacetyl-[acp] + NADPH + H+ (R04533, EC 1.1.1.100). Catalysed by 3-oxoacyl-[acyl-carrier protein] reductase: Krad_2506, Krad_2904, Krad_2908, Krad_4027, Krad_4254.
Butyryl-[acp] + Malonyl-[acyl-carrier protein] <=> 3-Oxohexanoyl-[acp]. Butyryl-[acp] + Malonyl-[acyl-carrier protein] <=> 3-Oxohexanoyl-[acp] + CO2 + Acyl-carrier protein (R04952, EC 2.3.1.179). Catalysed by 3-oxoacyl-[acyl-carrier-protein] synthase II: Krad_3346.
3-Oxohexanoyl-[acp] <=> (3R)-3-Hydroxyhexanoyl-[acyl-carrier protein]. (3R)-3-Hydroxyhexanoyl-[acyl-carrier protein] + NADP+ <=> 3-Oxohexanoyl-[acp] + NADPH + H+ (R04953, EC 1.1.1.100). Catalysed by 3-oxoacyl-[acyl-carrier protein] reductase: Krad_2506, Krad_2904, Krad_2908, Krad_4027, Krad_4254.
Hexanoyl-[acp] + Malonyl-[acyl-carrier protein] <=> 3-Oxooctanoyl-[acp]. Hexanoyl-[acp] + Malonyl-[acyl-carrier protein] <=> 3-Oxooctanoyl-[acp] + CO2 + Acyl-carrier protein (R04957, EC 2.3.1.179). Catalysed by 3-oxoacyl-[acyl-carrier-protein] synthase II: Krad_3346.
3-Oxooctanoyl-[acp] <=> (3R)-3-Hydroxyoctanoyl-[acyl-carrier protein]. (3R)-3-Hydroxyoctanoyl-[acyl-carrier protein] + NADP+ <=> 3-Oxooctanoyl-[acp] + NADPH + H+ (R04536, EC 1.1.1.100). Catalysed by 3-oxoacyl-[acyl-carrier protein] reductase: Krad_2506, Krad_2904, Krad_2908, Krad_4027, Krad_4254.
Octanoyl-[acp] + Malonyl-[acyl-carrier protein] <=> 3-Oxodecanoyl-[acp]. Octanoyl-[acp] + Malonyl-[acyl-carrier protein] <=> 3-Oxodecanoyl-[acp] + CO2 + Acyl-carrier protein (R04960, EC 2.3.1.179). Catalysed by 3-oxoacyl-[acyl-carrier-protein] synthase II: Krad_3346.
3-Oxodecanoyl-[acp] <=> (3R)-3-Hydroxydecanoyl-[acyl-carrier protein]. (3R)-3-Hydroxydecanoyl-[acyl-carrier protein] + NADP+ <=> 3-Oxodecanoyl-[acp] + NADPH (R04534, EC 1.1.1.100). Catalysed by 3-oxoacyl-[acyl-carrier protein] reductase: Krad_2506, Krad_2904, Krad_2908, Krad_4027, Krad_4254.
Decanoyl-[acp] + Malonyl-[acyl-carrier protein] <=> 3-Oxododecanoyl-[acp]. Decanoyl-[acp] + Malonyl-[acyl-carrier protein] <=> 3-Oxododecanoyl-[acp] + CO2 + Acyl-carrier protein (R04963, EC 2.3.1.179). Catalysed by 3-oxoacyl-[acyl-carrier-protein] synthase II: Krad_3346.
3-Oxododecanoyl-[acp] <=> (3R)-3-Hydroxydodecanoyl-[acyl-carrier protein]. (3R)-3-Hydroxydodecanoyl-[acyl-carrier protein] + NADP+ <=> 3-Oxododecanoyl-[acp] + NADPH + H+ (R04964, EC 1.1.1.100). Catalysed by 3-oxoacyl-[acyl-carrier protein] reductase: Krad_2506, Krad_2904, Krad_2908, Krad_4027, Krad_4254.
Dodecanoyl-[acyl-carrier protein] + Malonyl-[acyl-carrier protein] <=> 3-Oxotetradecanoyl-[acp]. Dodecanoyl-[acyl-carrier protein] + Malonyl-[acyl-carrier protein] <=> 3-Oxotetradecanoyl-[acp] + CO2 + Acyl-carrier protein (R04726, EC 2.3.1.179). Catalysed by 3-oxoacyl-[acyl-carrier-protein] synthase II: Krad_3346.
3-Oxotetradecanoyl-[acp] <=> (3R)-3-Hydroxytetradecanoyl-[acyl-carrier protein]. (3R)-3-Hydroxytetradecanoyl-[acyl-carrier protein] + NADP+ <=> 3-Oxotetradecanoyl-[acp] + NADPH + H+ (R04566, EC 1.1.1.100). Catalysed by 3-oxoacyl-[acyl-carrier protein] reductase: Krad_2506, Krad_2904, Krad_2908, Krad_4027, Krad_4254.
Tetradecanoyl-[acp] + Malonyl-[acyl-carrier protein] <=> 3-Oxohexadecanoyl-[acp]. Tetradecanoyl-[acp] + Malonyl-[acyl-carrier protein] <=> 3-Oxohexadecanoyl-[acp] + CO2 + Acyl-carrier protein (R04968, EC 2.3.1.179). Catalysed by 3-oxoacyl-[acyl-carrier-protein] synthase II: Krad_3346.
3-Oxohexadecanoyl-[acp] <=> (3R)-3-Hydroxypalmitoyl-[acyl-carrier protein]. (3R)-3-Hydroxypalmitoyl-[acyl-carrier protein] + NADP+ <=> 3-Oxohexadecanoyl-[acp] + NADPH + H+ (R04543, EC 1.1.1.100). Catalysed by 3-oxoacyl-[acyl-carrier protein] reductase: Krad_2506, Krad_2904, Krad_2908, Krad_4027, Krad_4254.
3-Oxopropanoate <=> 3-Hydroxypropanoate. 3-Hydroxypropanoate + NADP+ <=> 3-Oxopropanoate + NADPH + H+ (R09289, EC 1.1.1.-). Catalysed by 3-hydroxypropanoate dehydrogenase: Krad_3535.
Propanoyl-CoA <=> (S)-Methylmalonyl-CoA. ATP + Propanoyl-CoA + HCO3- <=> ADP + Orthophosphate + (S)-Methylmalonyl-CoA (R01859, EC 6.4.1.3). Catalysed by acetyl-CoA/propionyl-CoA/long-chain acyl-CoA carboxylase, biotin carboxylase, biotin carboxyl carrier protein: Krad_0532, Krad_3912; propionyl-CoA/long-chain acyl-CoA carboxylase carboxyl transferase subunit: Krad_3989; acyl-CoA carboxylase epsilon subunit: Krad_3990.
OPC8-CoA <=> trans-2-Enoyl-OPC8-CoA. OPC8-CoA + FAD <=> trans-2-Enoyl-OPC8-CoA + FADH2 (R07888, EC 1.3.3.6). Catalysed by acyl-CoA oxidase: Krad_4030.
3-Oxo-OPC8-CoA <=> OPC6-CoA. OPC6-CoA + Acetyl-CoA <=> CoA + 3-Oxo-OPC8-CoA (R07891, EC 2.3.1.16). Catalysed by acetyl-CoA acyltransferase: Krad_3502.
OPC6-CoA <=> trans-2-Enoyl-OPC6-CoA. OPC6-CoA + FAD <=> trans-2-Enoyl-OPC6-CoA + FADH2 (R07892, EC 1.3.3.6). Catalysed by acyl-CoA oxidase: Krad_4030.
3-Oxo-OPC6-CoA <=> OPC4-CoA. OPC4-CoA + Acetyl-CoA <=> CoA + 3-Oxo-OPC6-CoA (R07895, EC 2.3.1.16). Catalysed by acetyl-CoA acyltransferase: Krad_3502.
OPC4-CoA <=> trans-2-Enoyl-OPC4-CoA. OPC4-CoA + FAD <=> trans-2-Enoyl-OPC4-CoA + FADH2 (R07896, EC 1.3.3.6). Catalysed by acyl-CoA oxidase: Krad_4030.
3-Oxo-OPC4-CoA <=> (+)-7-Isojasmonic acid CoA. (+)-7-Isojasmonic acid CoA + Acetyl-CoA <=> CoA + 3-Oxo-OPC4-CoA (R07899, EC 2.3.1.16). Catalysed by acetyl-CoA acyltransferase: Krad_3502.
2-Oxoglutarate <=> L-Glutamate. L-Glutamate + NADP+ + H2O <=> 2-Oxoglutarate + Ammonia + NADPH + H+ (R00248, EC 1.4.1.13). Catalysed by glutamate synthase (NADPH) large chain: Krad_2961; glutamate synthase (NADPH) small chain: Krad_2960.
D-Erythrose 4-phosphate + Glycerone phosphate <=> Sedoheptulose 1,7-bisphosphate. Sedoheptulose 1,7-bisphosphate <=> Glycerone phosphate + D-Erythrose 4-phosphate (R01829, EC 4.1.2.13). Catalysed by fructose-bisphosphate aldolase, class II: Krad_2157, Krad_4124.
5'-Methylthioadenosine <=> S-Methyl-5-thio-D-ribose 1-phosphate. 5'-Methylthioadenosine + Orthophosphate <=> Adenine + S-Methyl-5-thio-D-ribose 1-phosphate (R01402, EC 2.4.2.28). Catalysed by purine-nucleoside/S-methyl-5'-thioadenosine phosphorylase / adenosine deaminase: Krad_3195.
Chorismate <=> 2-Amino-2-deoxyisochorismate. 2-Amino-2-deoxyisochorismate + L-Glutamate <=> Chorismate + L-Glutamine (R08956, EC 2.6.1.86). Catalysed by 2-amino-4-deoxychorismate synthase: Krad_1199.
Dolichyl phosphate D-mannose + [Protein]-L-serine <=> (Man)1 (Ser/Thr)1. Dolichyl phosphate D-mannose + [Protein]-L-serine <=> Dolichyl phosphate + G13027 (R07620, EC 2.4.1.109). Catalysed by dolichyl-phosphate-mannose-protein mannosyltransferase: Krad_3667.
L-2-Aminoadipate <=> 2-Oxoadipate. L-2-Aminoadipate + 2-Oxoglutarate <=> 2-Oxoadipate + L-Glutamate (R01939, EC 2.6.1.39). Catalysed by 2-aminoadipate transaminase: Krad_3585.
D-Glycerate <=> 2-Phospho-D-glycerate. D-Glycerate + ATP <=> 2-Phospho-D-glycerate + ADP (R08572, EC 2.7.1.165). Catalysed by glycerate 2-kinase: Krad_3519.
2-Phosphoglycolate <=> Glycolate. 2-Phosphoglycolate + H2O <=> Glycolate + Orthophosphate (R01334, EC 3.1.3.18). Catalysed by phosphoglycolate phosphatase: Krad_3579.
Glycolate + Oxygen <=> Glyoxylate + Hydrogen peroxide (R00475, EC 1.1.3.15). Catalysed by glycolate dehydrogenase FAD-linked subunit: Krad_0766.
Glyoxylate + L-Glutamate <=> 2-Oxoglutarate + Glycine. Glycine + 2-Oxoglutarate <=> Glyoxylate + L-Glutamate (R00372, EC 2.6.1.-). Catalysed by 2-aminoadipate transaminase: Krad_3585.
Glyoxylate <=> Glycine. L-Alanine + Glyoxylate <=> Pyruvate + Glycine (R00369, EC 2.6.1.-). Catalysed by 2-aminoadipate transaminase: Krad_3585.
Malonyl-[acp] methyl ester <=> 3-Ketoglutaryl-[acp] methyl ester. Malonyl-[acp] methyl ester + Malonyl-[acyl-carrier protein] <=> 3-Ketoglutaryl-[acp] methyl ester + CO2 + Acyl-carrier protein (R10115, EC 2.3.1.179). Catalysed by 3-oxoacyl-[acyl-carrier-protein] synthase II: Krad_3346.
3-Ketoglutaryl-[acp] methyl ester <=> 3-Hydroxyglutaryl-[acp] methyl ester. 3-Ketoglutaryl-[acp] methyl ester + NADPH + H+ <=> 3-Hydroxyglutaryl-[acp] methyl ester + NADP+ (R10116, EC 1.1.1.100). Catalysed by 3-oxoacyl-[acyl-carrier protein] reductase: Krad_2506, Krad_2904, Krad_2908, Krad_4027, Krad_4254.
Glutaryl-[acp] methyl ester <=> 3-Ketopimeloyl-[acp] methyl ester. Glutaryl-[acp] methyl ester + Malonyl-[acyl-carrier protein] <=> 3-Ketopimeloyl-[acp] methyl ester + CO2 + Acyl-carrier protein (R10119, EC 2.3.1.179). Catalysed by 3-oxoacyl-[acyl-carrier-protein] synthase II: Krad_3346.
3-Ketopimeloyl-[acp] methyl ester <=> 3-Hydroxypimeloyl-[acp] methyl ester. 3-Ketopimeloyl-[acp] methyl ester + NADPH + H+ <=> 3-Hydroxypimeloyl-[acp] methyl ester + NADP+ (R10120, EC 1.1.1.100). Catalysed by 3-oxoacyl-[acyl-carrier protein] reductase: Krad_2506, Krad_2904, Krad_2908, Krad_4027, Krad_4254.
2-Methoxy-6-all-trans-polyprenyl-1,4-benzoquinol <=> 5-Methoxy-2-methyl-3-(all-trans-polyprenyl)benzene-1,4-diol. S-Adenosyl-L-methionine + 2-Methoxy-6-all-trans-polyprenyl-1,4-benzoquinol <=> S-Adenosyl-L-homocysteine + 5-Methoxy-2-methyl-3-(all-trans-polyprenyl)benzene-1,4-diol (R09737, EC 2.1.1.201). Catalysed by demethylmenaquinone methyltransferase / 2-methoxy-6-polyprenyl-1,4-benzoquinol methylase: Krad_0647.
Xylitol <=> D-Xylulose. Xylitol + NAD+ <=> D-Xylulose + NADH + H+ (R01896, EC 1.1.1.14). Catalysed by L-iditol 2-dehydrogenase: Krad_1455, Krad_2713.
D-Xylulose <=> D-Xylulose 5-phosphate. ATP + D-Xylulose <=> ADP + D-Xylulose 5-phosphate (R01639, EC 2.7.1.17). Catalysed by xylulokinase: Krad_2086, Krad_4038.
Dimethylbenzimidazole <=> N1-(5-Phospho-alpha-D-ribosyl)-5,6-dimethylbenzimidazole. Nicotinate D-ribonucleotide + Dimethylbenzimidazole <=> Nicotinate + N1-(5-Phospho-alpha-D-ribosyl)-5,6-dimethylbenzimidazole + H+ (R04148, EC 2.4.2.21). Catalysed by nicotinate-nucleotide--dimethylbenzimidazole phosphoribosyltransferase: Krad_3274.
N1-(5-Phospho-alpha-D-ribosyl)-5,6-dimethylbenzimidazole <=> alpha-Ribazole. N1-(5-Phospho-alpha-D-ribosyl)-5,6-dimethylbenzimidazole + H2O <=> alpha-Ribazole + Orthophosphate (R04594, EC 3.1.3.73). Catalysed by ribonuclease H / adenosylcobalamin/alpha-ribazole phosphatase: Krad_3334.
trans-Cinnamate <=> cis-3-(3-Carboxyethenyl)-3,5-cyclohexadiene-1,2-diol. trans-Cinnamate + Oxygen + NADH + H+ <=> cis-3-(3-Carboxyethenyl)-3,5-cyclohexadiene-1,2-diol + NAD+ (R06783, EC 1.14.12.19). Catalysed by 3-phenylpropionate/trans-cinnamate dioxygenase ferredoxin component: Krad_4109.
(3S)-3-Hydroxyadipyl-CoA <=> 3-Oxoadipyl-CoA. (3S)-3-Hydroxyadipyl-CoA + NAD+ <=> 3-Oxoadipyl-CoA + NADH + H+ (R06941, EC 1.1.1.157). Catalysed by 3-hydroxybutyryl-CoA dehydrogenase: Krad_1916.
3-Oxoadipyl-CoA <=> Succinyl-CoA. Succinyl-CoA + Acetyl-CoA <=> CoA + 3-Oxoadipyl-CoA (R00829, EC 2.3.1.16). Catalysed by acetyl-CoA acyltransferase: Krad_3502.
3,4-Dihydroxy-L-phenylalanine <=> 4,5-seco-Dopa. 3,4-Dihydroxy-L-phenylalanine + Oxygen <=> 4,5-seco-Dopa (R08836, EC 1.13.11.-). Catalysed by 4,5-DOPA dioxygenase extradiol: Krad_2653.
L-Leucine <=> 4-Methyl-2-oxopentanoate. L-Leucine + 2-Oxoglutarate <=> 4-Methyl-2-oxopentanoate + L-Glutamate (R01090, EC 2.6.1.42). Catalysed by branched-chain amino acid aminotransferase: Krad_1353.
4-Methyl-2-oxopentanoate + Thiamin diphosphate <=> 3-Methyl-1-hydroxybutyl-ThPP + CO2 (R07601, EC 1.2.4.4). Catalysed by 2-oxoisovalerate dehydrogenase E1 component subunit alpha: Krad_4288; 2-oxoisovalerate dehydrogenase E1 component subunit beta: Krad_4287.
3-Methyl-1-hydroxybutyl-ThPP + Enzyme N6-(lipoyl)lysine <=> [Dihydrolipoyllysine-residue (2-methylpropanoyl)transferase] S-(3-methylbutanoyl)dihydrolipoyllysine + Thiamin diphosphate (R07602, EC 1.2.4.4). Catalysed by 2-oxoisovalerate dehydrogenase E1 component subunit alpha: Krad_4288; 2-oxoisovalerate dehydrogenase E1 component subunit beta: Krad_4287.
[Dihydrolipoyllysine-residue (2-methylpropanoyl)transferase] S-(3-methylbutanoyl)dihydrolipoyllysine <=> 3-Methylbutanoyl-CoA + Enzyme N6-(dihydrolipoyl)lysine. 3-Methylbutanoyl-CoA + Enzyme N6-(dihydrolipoyl)lysine <=> CoA + [Dihydrolipoyllysine-residue (2-methylpropanoyl)transferase] S-(3-methylbutanoyl)dihydrolipoyllysine (R04097, EC 2.3.1.168). Catalysed by 2-oxoisovalerate dehydrogenase E2 component (dihydrolipoyl transacylase): Krad_4286.
L-Galactose <=> L-Galactono-1,4-lactone. L-Galactose + NAD+ <=> L-Galactono-1,4-lactone + NADH + H+ (R07675, EC 1.1.1.122). Catalysed by D-threo-aldose 1-dehydrogenase: Krad_4195.
Isopenicillin N <=> Penicillin N (R04147, EC 5.1.1.17). Catalysed by isopenicillin-N epimerase: Krad_0174.
Oxaloacetate <=> L-Aspartate. L-Aspartate + 2-Oxoglutarate <=> Oxaloacetate + L-Glutamate (R00355, EC 2.6.1.1). Catalysed by aspartate aminotransferase: Krad_0673.
Pyruvate <=> L-Alanine. L-Alanine + 2-Oxoglutarate <=> Pyruvate + L-Glutamate (R00258, EC 2.6.1.2). Catalysed by alanine-synthesizing transaminase: Krad_3601.
5,10-Methylenetetrahydromethanopterin <=> 5-Methyl-5,6,7,8-tetrahydromethanopterin. 5,10-Methylenetetrahydromethanopterin + Reduced coenzyme F420 <=> 5-Methyl-5,6,7,8-tetrahydromethanopterin + Coenzyme F420 (R04464, EC 1.5.98.2). Catalysed by 5,10-methylenetetrahydromethanopterin reductase: Krad_3725.
(6Z,9Z,12Z,15Z,18Z,21Z)-Tetracosahexaenoyl-CoA => (2E,6Z,9Z,12Z,15Z,18Z,21Z)-Tetracosaheptaenoyl-CoA. (6Z,9Z,12Z,15Z,18Z,21Z)-Tetracosahexaenoyl-CoA + Oxygen <=> (2E,6Z,9Z,12Z,15Z,18Z,21Z)-Tetracosaheptaenoyl-CoA + Hydrogen peroxide (R07934, EC 1.3.3.6). Catalysed by acyl-CoA oxidase: Krad_4030.
(6Z,9Z,12Z,15Z,18Z)-Tetracosapentaenoyl-CoA => (2E,6Z,9Z,12Z,15Z,18Z)-Tetracosahexaenoyl-CoA. (6Z,9Z,12Z,15Z,18Z)-Tetracosapentaenoyl-CoA + Oxygen <=> (2E,6Z,9Z,12Z,15Z,18Z)-Tetracosahexaenoyl-CoA + Hydrogen peroxide (R07950, EC 1.3.3.6). Catalysed by acyl-CoA oxidase: Krad_4030.
N-Acetyl-L-citrulline <=> L-Citrulline. N-Acetyl-L-citrulline + H2O <=> Acetate + L-Citrulline (R09107, EC 3.5.1.16). Catalysed by acetylornithine deacetylase: Krad_2177.
Anthraniloyl-CoA <=> 2-Methylquinolin-4-ol. Anthraniloyl-CoA + 2 Malonyl-CoA <=> 2-Methylquinolin-4-ol + 3 CO2 + 3 CoA (R12049, EC 2.3.1.-). Catalysed by acyl carrier protein: Krad_3345.
Indoleglycerol phosphate <=> Indole. Indoleglycerol phosphate <=> Indole + D-Glyceraldehyde 3-phosphate (R02340, EC 4.2.1.20). Catalysed by tryptophan synthase alpha chain: Krad_2964; tryptophan synthase beta chain: Krad_2965.
Acetate <=> Acetyl-CoA. ATP + Acetate + CoA <=> AMP + Diphosphate + Acetyl-CoA (R00235, EC 6.2.1.1). Catalysed by acetyl-CoA synthetase: Krad_0415, Krad_3488.
5,10-Methylenetetrahydrofolate <=> 5-Methyltetrahydrofolate. 5-Methyltetrahydrofolate + NAD+ <=> 5,10-Methylenetetrahydrofolate + NADH + H+ (R07168, EC 1.5.1.54). Catalysed by methylenetetrahydrofolate reductase (NADH): Krad_0936, Krad_1170.
2-Oxo-3-hydroxy-4-phosphobutanoate <=> O-Phospho-4-hydroxy-L-threonine. O-Phospho-4-hydroxy-L-threonine + 2-Oxoglutarate <=> 2-Oxo-3-hydroxy-4-phosphobutanoate + L-Glutamate (R05085, EC 2.6.1.52). Catalysed by phosphoserine aminotransferase: Krad_3591.
Pyridoxine phosphate <=> Pyridoxal phosphate. Pyridoxine phosphate + Oxygen <=> Hydrogen peroxide + Pyridoxal phosphate (R00278, EC 1.4.3.5). Catalysed by pyridoxamine 5'-phosphate oxidase: Krad_1798, Krad_3597.
Thiamin monophosphate <=> Thiamine. Thiamin monophosphate + H2O <=> Thiamine + Orthophosphate (R02135, EC 3.1.3.1, 3.1.3.100). Catalysed by alkaline phosphatase: Krad_0180, Krad_4547; ribosome biogenesis GTPase / thiamine phosphate phosphatase: Krad_1208, Krad_3932.
2-trans,6-trans-Farnesal <=> Farnesoic acid. 2-trans,6-trans-Farnesal + NAD+ + H2O <=> Farnesoic acid + NADH + H+ (R08146, EC 1.2.1.3). Catalysed by aldehyde dehydrogenase (NAD+): Krad_3928.
(S)-Malate <=> Glyoxylate. (S)-Malate + CoA <=> Acetyl-CoA + H2O + Glyoxylate (R00472, EC 2.3.3.9). Catalysed by malate synthase: Krad_2227.
L-Threonine <=> 2-Oxobutanoate. L-Threonine <=> 2-Oxobutanoate + Ammonia (R00996, EC 4.3.1.19). Catalysed by threonine dehydratase: Krad_0061, Krad_3353.
(Gal)1 (GlcNAc)2 (S)1 <=> (Gal)1 (GlcNAc)1 (S)1. G13074 + H2O <=> G01391 + N-Acetyl-D-glucosamine (R07809, EC 3.2.1.52). Catalysed by hexosaminidase: Krad_3733.
(Gal)1 (GlcNAc)2 (S)2 <=> (Gal)1 (GlcNAc)1 (S)1. G13073 + H2O <=> G01391 + N-Acetyl-D-glucosamine 6-sulfate (R07810, EC 3.2.1.52). Catalysed by hexosaminidase: Krad_3733.
7,8-Dihydroneopterin 3'-triphosphate <=> 6-Pyruvoyltetrahydropterin. 7,8-Dihydroneopterin 3'-triphosphate <=> 6-Pyruvoyltetrahydropterin + Triphosphate (R04286, EC 4.2.3.12). Catalysed by 6-pyruvoyltetrahydropterin/6-carboxytetrahydropterin synthase: Krad_4382.
Very-long-chain acyl-CoA <=> Very-long-chain alpha-carboxyacyl-CoA. ATP + Very-long-chain acyl-CoA + HCO3- <=> ADP + Orthophosphate + Very-long-chain alpha-carboxyacyl-CoA (R13256, EC 6.4.1.-). Catalysed by acetyl-CoA/propionyl-CoA/long-chain acyl-CoA carboxylase, biotin carboxylase, biotin carboxyl carrier protein: Krad_0532, Krad_3912; propionyl-CoA/long-chain acyl-CoA carboxylase carboxyl transferase subunit: Krad_3989; acyl-CoA carboxylase epsilon subunit: Krad_3990.
Propanoyl-CoA <=> Propenoyl-CoA. Propanoyl-CoA + Oxygen <=> Propenoyl-CoA + Hydrogen peroxide (R12356, EC 1.3.3.6). Catalysed by acyl-CoA oxidase: Krad_4030.
3-Oxopropanoate <=> Acetyl-CoA. 3-Oxopropanoate + CoA + NAD+ <=> Acetyl-CoA + CO2 + NADH + H+ (R00705, EC 1.2.1.18, 1.2.1.27). Catalysed by malonate-semialdehyde dehydrogenase (acetylating) / methylmalonate-semialdehyde dehydrogenase: Krad_1095.
3-Oxopropanoate <=> Acetyl-CoA. 3-Oxopropanoate + CoA + NADP+ <=> Acetyl-CoA + CO2 + NADPH + H+ (R00706, EC 1.2.1.18). Catalysed by malonate-semialdehyde dehydrogenase (acetylating) / methylmalonate-semialdehyde dehydrogenase: Krad_1095.
D-Galacturonate <=> D-Tagaturonate (R01983, EC 5.3.1.12). Catalysed by glucuronate isomerase: Krad_0587.
Uracil <=> (Z)-3-Ureidoacrylate peracid. Uracil + Reduced FMN + Oxygen <=> (Z)-3-Ureidoacrylate peracid + FMN (R09936, EC 1.14.99.46). Catalysed by pyrimidine oxygenase: Krad_3110.
3-Aminopropanal <=> beta-Alanine. 3-Aminopropanal + NAD+ + H2O <=> beta-Alanine + NADH + H+ (R00904, EC 1.2.1.3). Catalysed by aldehyde dehydrogenase (NAD+): Krad_3928.
D-Glucose 1-phosphate <=> CDP-glucose. CTP + D-Glucose 1-phosphate <=> Diphosphate + CDP-glucose (R00956, EC 2.7.7.33). Catalysed by glucose-1-phosphate cytidylyltransferase: Krad_0569.
L-Glutamate + L-Cysteine <=> gamma-L-Glutamyl-L-cysteine. ATP + L-Glutamate + L-Cysteine <=> ADP + Orthophosphate + gamma-L-Glutamyl-L-cysteine (R00894, EC 6.3.2.2). Catalysed by glutamate---cysteine ligase / carboxylate-amine ligase: Krad_4084.
S-(Hercyn-2-yl)-L-cysteine S-oxide <=> Ergothioneine. S-(Hercyn-2-yl)-L-cysteine S-oxide + Reduced acceptor <=> Ergothioneine + Pyruvate + Ammonia + Acceptor (R11023, EC 4.4.1.36). Catalysed by hercynylcysteine S-oxide lyase: Krad_0981.
Decaprenol phosphate + UDP-N-acetyl-D-glucosamine <=> GlcNAc-pyrophosphoryldecaprenol. UDP-N-acetyl-D-glucosamine + Decaprenol phosphate <=> UMP + GlcNAc-pyrophosphoryldecaprenol (R12075, EC 2.7.8.35). Catalysed by UDP-GlcNAc:undecaprenyl-phosphate/decaprenyl-phosphate GlcNAc-1-phosphate transferase: Krad_1261.
